De Novo Triacylglycerol Biosynthesis TG(16:1(9Z)/20:0/18:3(9Z,12Z,15Z)) (PW136973)

Organism: Mus musculus
Category: Metabolic
Propagated by homology from PW022131

Reactions among these elements:
1. Dihydroxyacetone phosphate + NADH => Glycerol 3-phosphate + NAD; catalyst: Glycerol-3-phosphate dehydrogenase [NAD(+)], cytoplasmic (Gpd1)
2. Palmitoleyl-CoA + Glycerol 3-phosphate => Coenzyme A + LysoPA(16:1(9Z)/0:0); catalyst: Glycerol-3-phosphate acyltransferase (Gpam), glycerol-3-phosphate acyltransferase
3. LysoPA(16:1(9Z)/0:0) + Eicosanoyl-CoA => Coenzyme A + PA(16:1(9Z)/20:0); catalyst: 1-Acyl-sn-glycerol-3-phosphate acyltransferase (Agpat2)
4. PA(16:1(9Z)/20:0) + Water => DG(16:1(9Z)/20:0/0:0) + Phosphate; catalyst: Phosphatidate phosphatase (Lpin1)
5. DG(16:1(9Z)/20:0/0:0) + α-Linolenoyl-CoA => TG(16:1(9Z)/20:0/18:3(9Z,12Z,15Z)) + Coenzyme A; catalyst: Diacylglycerol O-acyltransferase

Proteins:
Glycerol-3-phosphate dehydrogenase [NAD(+)], cytoplasmic (Gpd1, P13707); Glycerol-3-phosphate dehydrogenase [NAD(+)], cytoplasmic (Gpd1, Q5DTS5); Glycerol-3-phosphate acyltransferase; 1-acyl-sn-glycerol-3-phosphate acyltransferase

Genes in the diagram:
Gpam, Agpat1, Lpin1, Dgat1

Metabolites:
Coenzyme A; DG(16:1(9Z)/20:0/0:0); Dihydroxyacetone phosphate; Eicosanoyl-CoA; Glycerol 3-phosphate; Hydrogen Ion; LysoPA(16:1(9Z)/0:0); NAD; NADH; PA(16:1(9Z)/20:0); Palmitoleyl-CoA; Phosphate; TG(16:1(9Z)/20:0/18:3(9Z,12Z,15Z)); Water; α-Linolenoyl-CoA

Description:
A triglyceride (TG, triacylglycerol, TAG, or triacylglyceride) is an ester derived from glycerol and three fatty acids. Triglycerides are the main constituents of body fat in humans and other animals, as well as vegetable fat. They are also present in the blood to enable the bidirectional transference of adipose fat and blood glucose from the liver, and are a major component of human skin oils. (Wikipedia) De novo biosynthesis of triglycerides is also known as the phosphatidic acid pathway, and it is mainly associated with the liver and adipose tissue. All membrane-localized enzymes are coloured dark green in the image. First, dihydroxyacetone phosphate (or glycerone phosphate) from glycolysis is used by the cytosolic enzyme glycerol-3-phosphate dehydrogenase [NAD(+)] to synthesize sn-glycerol 3-phosphate. Second, the mitochondrial outer membrane enzyme glycerol-3-phosphate acyltransferase esterifies an acyl-group to the sn-1 position of sn-glycerol 3-phosphate to form 1-acyl-sn-glycerol 3-phosphate (lysophosphatidic acid or LPA). The next three steps are localized to the endoplasmic reticulum membrane. The enzyme 1-acyl-sn-glycerol-3-phosphate acyltransferase converts LPA into phosphatidic acid (1,2-diacyl-sn-glycerol 3-phosphate) by esterifying an acyl-group to the sn-2 position of the glycerol backbone. Next, magnesium-dependent phosphatidate phosphatase catalyzes the conversion of phosphatidic acid into diacylglycerol. Last, the enzyme diacylglycerol O-acyltransferase synthesizes triacylglycerol from diacylglycerol and a fatty acyl-CoA.